Exchange and demand reactions in Prochlorococcus marinus subsp. pastoris str. CCMP1986
Subsystem of Model Exported from COBRA Toolbox (segrelab/Prochlorococcus_Model), a genome-scale metabolic model of Prochlorococcus marinus subsp. pastoris str. CCMP1986. It holds 22 reactions.

Boundary reactions, extracellular, leaves the system: Acetate; Citrate; Formate; Pyruvate; Fumarate; Glutathione; 4_Methyl_2_oxopentanoate; Pantothenate; Succinate; Thymidine; Xanthosine; 4_Aminobenzoate; 5_Methylthioadenosine; Adenine; Dethiobiotin; Guanine; Guanosine; Putrescine; Spermidine; 4_Hydroxybenzoate; Ethanol; S_Malate.